One subsystem of Leptolyngbya_sp.O-77 (paromita98/RECONSTRUCTION-OF-GENOME-SCALE-METABOLIC-MODEL), a genome-scale metabolic model of an organism or community that the file does not name: 4 reactions and 1 gene.

1. 1,2-Ethanediol:NAD+ oxidoreductase, EC 1.1.1.77
   NAD + 1,2-Ethanediol <=> H+ + NADH + Glycolaldehyde  (cytosol)
   Genes: NZ_AP017367_1_4647429_4644829

2. Propane-1,2-diol:NAD+ oxidoreductase, EC 1.1.1.77
   NAD + 1,2-Propanediol <=> H+ + NADH + L-Lactaldehyde  (cytosol)
   Genes: NZ_AP017367_1_4647429_4644829

3. (S)-Propane-1,2-diol:NAD+ oxidoreductase, EC 1.1.1.77
   NAD + (2S)-propane-1,2-diol <=> H+ + NADH + L-Lactaldehyde  (cytosol)
   Genes: NZ_AP017367_1_4647429_4644829

4. (R)-Propane-1,2-diol:NAD+ oxidoreductase, EC 1.1.1.77
   NAD + (R)-1,2-Propanediol <=> H+ + NADH + D-Lactaldehyde  (cytosol)
   Genes: NZ_AP017367_1_4647429_4644829

Subsystem: L-lactaldehyde degradation (anaerobic)